One subsystem of Path2Models BMID000000142282, a genome-scale metabolic model of Streptococcus thermophilus (strain ND03): 9 reactions and 15 genes.
The model assigns no subsystems; reactions are grouped by the KEGG pathway of their KEGG reaction, so a group may be only a fragment of its pathway. Arrows are two-way because the pipeline did not curate directions.

reaction | equation | compartment | EC | gene rule | PMID
L-glutamate 1-carboxy-lyase (4-aminobutanoate-forming) | H(+) + L-glutamate ⇌ CO(2) + 4-aminobutanoate | intracellular | 4.1.1.15, 4.1.1.19 | STND_0388 | -
pyruvate:pyruvate acetaldehydetransferase (decarboxylating) | H(+) + 2 pyruvate ⇌ CO(2) + 2-acetyllactate | intracellular | 2.2.1.6, 4.1.3.18 | STND_0889 or STND_1811 or STND_1812 | -
2-Acetolactate carboxy-lyase | H(+) + 2-acetyllactate ⇌ CO(2) + (R)-acetoin | intracellular | 4.1.1.5 | STND_0890 | -
(R,R)-Butane-2,3-diol:NAD+ oxidoreductase | H(+) + NADH(2-) + (R)-acetoin ⇌ (R,R)-butane-2,3-diol + NAD(+) | intracellular | 1.1.1.4 | STND_0880 | -
butanal:NAD+ oxidoreductase (CoA-acylating) | H(+) + NADH(2-) + butanoyl-CoA ⇌ butanal + CoA + NAD(+) | intracellular | 1.2.1.10, 1.2.1.57 | STND_1821 or STND_1822 or STND_1824 | -
(R)-Acetoin:NAD+ oxidoreductase | H(+) + NADH(2-) + butane-2,3-dione ⇌ (R)-acetoin + NAD(+) | intracellular | 1.1.1.303, 1.1.1.4, 1.1.1.5 | STND_0880 | -
pyruvate:ferredoxin 2-oxidoreductase (CoA-acetylating) | H(+) + CO(2) + reduced ferredoxin + acetyl-CoA(4-) ⇌ CoA + oxidized ferredoxin + pyruvate | intracellular | 1.2.7.-, 1.2.7.1 | STND_0985 or STND_0986 or STND_0987 or STND_0988 or STND_1594 | -
Acetyl-CoA:formate C-acetyltransferase | CoA + pyruvate ⇌ acetyl-CoA(4-) + formate | intracellular | 1.97.1.4, 2.3.1.54 | STND_1594 or STND_0985 or STND_0986 or STND_0987 or STND_0988 | -
acetyl-CoA:acetoacetyl-CoA C-acetyltransferase (thioester-hydrolysing, carboxymethyl-forming) | H(+) + CoA + (3S)-3-hydroxy-3-methylglutaryl-CoA(5-) ⇌ acetoacetyl-CoA(4-) + H2O + acetyl-CoA(4-) | intracellular | 2.3.3.10, 4.1.3.5 | STND_0577 | -

Genes: STND_0388, STND_0577, STND_0889, STND_1811, STND_1812, STND_1594, STND_0985, STND_0986, STND_0987, STND_0988, STND_1821, STND_1822, STND_1824, STND_0890, STND_0880

Subsystem: Butanoate metabolism